Metabolic pathways - Mycobacterium sp. KMS (part 4 of 9)
KEGG pathway mkm01100
Organism: Mycobacterium sp. KMS (Prokaryotes > Bacteria > Actinomycetota > Mycobacterium)
Derived from the reference map by orthology, which does not show that the pathway is active here.

[C10-C20 isoprenoid biosynthesis, bacteria (module M00364, complete in this genome)]
1. Dimethylallyl diphosphate + Isopentenyl diphosphate <=> Geranyl diphosphate. Dimethylallyl diphosphate + Isopentenyl diphosphate <=> Diphosphate + Geranyl diphosphate (R01658, EC 2.5.1.1). Catalysed by geranylgeranyl diphosphate synthase, type I: Mkms_2299, Mkms_3331, Mkms_5162; geranylgeranyl diphosphate synthase, type II: Mkms_2359.
2. Geranyl diphosphate + Isopentenyl diphosphate <=> trans,trans-Farnesyl diphosphate. Geranyl diphosphate + Isopentenyl diphosphate <=> Diphosphate + trans,trans-Farnesyl diphosphate (R02003, EC 2.5.1.10). Catalysed by geranylgeranyl diphosphate synthase, type I: Mkms_2299, Mkms_3331, Mkms_5162; geranylgeranyl diphosphate synthase, type II: Mkms_2359.
3. trans,trans-Farnesyl diphosphate + Isopentenyl diphosphate <=> Geranylgeranyl diphosphate. trans,trans-Farnesyl diphosphate + Isopentenyl diphosphate <=> Diphosphate + Geranylgeranyl diphosphate (R02061, EC 2.5.1.29). Catalysed by geranylgeranyl diphosphate synthase, type I: Mkms_2299, Mkms_3331, Mkms_5162; geranylgeranyl diphosphate synthase, type II: Mkms_2359.

[Proline biosynthesis, glutamate => proline (module M00015, complete in this genome)]
1. L-Glutamate <=> L-Glutamyl 5-phosphate. ATP + L-Glutamate <=> ADP + L-Glutamyl 5-phosphate (R00239, EC 2.7.2.11). Catalysed by glutamate 5-kinase: Mkms_3620.
2. L-Glutamyl 5-phosphate <=> L-Glutamate 5-semialdehyde. L-Glutamate 5-semialdehyde + Orthophosphate + NADP+ <=> L-Glutamyl 5-phosphate + NADPH + H+ (R03313, EC 1.2.1.41). Catalysed by glutamate-5-semialdehyde dehydrogenase: Mkms_3611.
3. L-Glutamate 5-semialdehyde <=> (S)-1-Pyrroline-5-carboxylate. L-Glutamate 5-semialdehyde <=> (S)-1-Pyrroline-5-carboxylate + H2O (R03314). Non-enzymatic.
4. (S)-1-Pyrroline-5-carboxylate <=> L-Proline. Reaction R01251 (Mkms_0681), as in step 3 of module M00972.

[Propanoyl-CoA metabolism, propanoyl-CoA => succinyl-CoA (module M00741, complete in this genome)]
1. Propanoyl-CoA <=> (S)-Methylmalonyl-CoA. ATP + Propanoyl-CoA + HCO3- <=> ADP + Orthophosphate + (S)-Methylmalonyl-CoA (R01859, EC 6.4.1.3). Catalysed by propionyl-CoA carboxylase alpha subunit: Mkms_3264; acetyl-CoA/propionyl-CoA/long-chain acyl-CoA carboxylase, biotin carboxylase, biotin carboxyl carrier protein: Mkms_1306; acetyl-CoA/propionyl-CoA carboxylase carboxyl transferase subunit: Mkms_3430; propionyl-CoA/long-chain acyl-CoA carboxylase carboxyl transferase subunit: Mkms_1311; acyl-CoA carboxylase epsilon subunit: Mkms_1310.
2. (S)-Methylmalonyl-CoA <=> (R)-Methylmalonyl-CoA. (R)-Methylmalonyl-CoA <=> (S)-Methylmalonyl-CoA (R02765, EC 5.1.99.1). Catalysed by methylmalonyl-CoA/ethylmalonyl-CoA epimerase: Mkms_3939.
3. (R)-Methylmalonyl-CoA <=> Succinyl-CoA (R00833, EC 5.4.99.2). Catalysed by methylmalonyl-CoA mutase: Mkms_3183, Mkms_3184; methylmalonyl-CoA mutase, N-terminal domain: Mkms_3900; methylmalonyl-CoA mutase, C-terminal domain: Mkms_3899.

[Dissimilatory nitrate reduction, nitrate => ammonia (module M00530, complete in this genome)]
1. Nitrate <=> Nitrite. Nitrite + Acceptor + H2O <=> Nitrate + Reduced acceptor (R00798, EC 1.7.99.-). Catalysed by nitrate reductase / nitrite oxidoreductase, alpha subunit: Mkms_1280; nitrate reductase / nitrite oxidoreductase, beta subunit: Mkms_1279; nitrate reductase gamma subunit: Mkms_1277. Alternatively: Nitrate + Hydroquinone <=> Nitrite + Quinone + H2O (R09497, EC 1.7.5.1). Catalysed by nitrate reductase / nitrite oxidoreductase, alpha subunit: Mkms_1280; nitrate reductase / nitrite oxidoreductase, beta subunit: Mkms_1279; nitrate reductase gamma subunit: Mkms_1277.
2. Nitrite <=> Ammonia. Ammonia + 3 NAD+ + 2 H2O <=> Nitrite + 3 NADH + 3 H+ (R00787, EC 1.7.1.15, 1.7.1.4). Catalysed by nitrite reductase (NADH) large subunit: Mkms_0268; nitrite reductase (NADH) small subunit: Mkms_0269; nitrite reductase [NAD(P)H] small subunit: Mkms_3294; nitrite reductase [NAD(P)H] large subunit: Mkms_3293.

[Phthalate degradation, phthalate => protocatechuate (module M00636, complete in this genome)]
1. Phthalate <=> Phthalate 3,4-cis-dihydrodiol. Phthalate + Oxygen + NADH + H+ <=> Phthalate 3,4-cis-dihydrodiol + NAD+ (R09227, EC 1.14.12.-). Catalysed by phthalate 3,4-dioxygenase subunit alpha: Mkms_1647; phthalate 3,4-dioxygenase subunit beta: Mkms_1648; phthalate 3,4-dioxygenase ferredoxin reductase component: Mkms_1651.
2. Phthalate 3,4-cis-dihydrodiol <=> 3,4-Dihydroxyphthalate. Phthalate 3,4-cis-dihydrodiol + NAD+ <=> 3,4-Dihydroxyphthalate + NADH + H+ (R09228, EC 1.3.1.-). Catalysed by phthalate 3,4-cis-dihydrodiol dehydrogenase: Mkms_1650.
3. 3,4-Dihydroxyphthalate <=> 3,4-Dihydroxybenzoate. 3,4-Dihydroxyphthalate <=> 3,4-Dihydroxybenzoate + CO2 (R01634, EC 4.1.1.69). Catalysed by 3,4-dihydroxyphthalate decarboxylase: Mkms_1713, Mkms_5614.

[Phosphatidylethanolamine (PE) biosynthesis, PA => PS => PE (module M00093, complete in this genome)]
1. Phosphatidate <=> CDP-diacylglycerol. CTP + Phosphatidate <=> Diphosphate + CDP-diacylglycerol (R01799, EC 2.7.7.41). Catalysed by phosphatidate cytidylyltransferase: Mkms_2051.
2. CDP-diacylglycerol <=> Phosphatidylserine. CDP-diacylglycerol + L-Serine <=> CMP + Phosphatidylserine (R01800, EC 2.7.8.8). Catalysed by CDP-diacylglycerol---serine O-phosphatidyltransferase: Mkms_0606.
3. Phosphatidylserine <=> Phosphatidylethanolamine. Phosphatidylserine <=> Phosphatidylethanolamine + CO2 (R02055, EC 4.1.1.65). Catalysed by phosphatidylserine decarboxylase: Mkms_0607.

[GDP-Man biosynthesis, Fru-6P => GDP-Man (module M01000, complete in this genome)]
1. D-Fructose 6-phosphate <=> D-Mannose 6-phosphate. D-Mannose 6-phosphate <=> D-Fructose 6-phosphate (R00772, EC 5.3.1.8). Catalysed by mannose-6-phosphate isomerase: Mkms_1347.
2. D-Mannose 6-phosphate <=> D-Mannose 1-phosphate (R01818, EC 5.4.2.8). Catalysed by phosphomannomutase: Mkms_1258, Mkms_1345.
3. D-Mannose 1-phosphate <=> GDP-mannose. GTP + D-Mannose 1-phosphate <=> Diphosphate + GDP-mannose (R00885, EC 2.7.7.13). Catalysed by mannose-1-phosphate guanylyltransferase: Mkms_1338.

[Phosphate acetyltransferase-acetate kinase pathway, acetyl-CoA => acetate (module M00579, complete in this genome)]
1. Acetyl-CoA <=> Acetyl phosphate. Acetyl-CoA + Orthophosphate <=> CoA + Acetyl phosphate (R00230, EC 2.3.1.8). Catalysed by phosphate acetyltransferase: Mkms_0549.
2. Acetyl phosphate <=> Acetate. ATP + Acetate <=> ADP + Acetyl phosphate (R00315, EC 2.7.2.1). Catalysed by acetate kinase: Mkms_0550.

[GDP-L-Fuc biosynthesis, GDP-Man => GDP-L-Fuc (module M01016, complete in this genome)]
1. GDP-mannose <=> GDP-4-dehydro-6-deoxy-D-mannose. GDP-mannose <=> GDP-4-dehydro-6-deoxy-D-mannose + H2O (R00888, EC 4.2.1.47). Catalysed by GDPmannose 4,6-dehydratase: Mkms_0963.
2. GDP-4-dehydro-6-deoxy-D-mannose <=> GDP-L-fucose. GDP-L-fucose + NADP+ <=> GDP-4-dehydro-6-deoxy-D-mannose + NADPH + H+ (R05692, EC 1.1.1.271). Catalysed by GDP-L-fucose synthase: Mkms_0962.

[UDP-GlcA/GalA biosynthesis, UDP-Glc => UDP-GlcA => UDP-GalA (module M00999, complete in this genome)]
1. UDP-glucose <=> UDP-glucuronate. UDP-glucose + H2O + 2 NAD+ <=> UDP-glucuronate + 2 NADH + 2 H+ (R00286, EC 1.1.1.22). Catalysed by UDPglucose 6-dehydrogenase: Mkms_0948, Mkms_3173.
2. UDP-glucuronate <=> UDP-D-galacturonate (R01385, EC 5.1.3.6). Catalysed by UDP-glucuronate 4-epimerase: Mkms_3802.

[UDP-Galf biosynthesis, UDP-Glc => UDP-Galf (module M01004, complete in this genome)]
1. UDP-glucose <=> UDP-alpha-D-galactose (R00291, EC 5.1.3.2). Catalysed by UDP-glucose 4-epimerase: Mkms_0684, Mkms_3415, Mkms_4590, Mkms_4875.
2. UDP-alpha-D-galactose <=> UDP-alpha-D-galactofuranose (R00505, EC 5.4.99.9). Catalysed by UDP-galactopyranose mutase: Mkms_5108.

[Meromycolic acid biosynthesis, initiation and elongation FAS II (KasA and KasB) (module M00886, partly present)]
1. Acetyl-CoA <=> Malonyl-CoA. Reaction R00742 (Mkms_1399, Mkms_1306, Mkms_3430), as in step 1 of module M00082.
2. Malonyl-CoA + Acyl-carrier protein <=> Malonyl-[acyl-carrier protein]. Reaction R01626 (Mkms_0982, Mkms_3426, Mkms_3721), as in step 2 of module M00082.
3. Long-chain acyl-CoA + Malonyl-[acyl-carrier protein] => Long-chain 3-oxoacyl-[acyl-carrier protein]. Reaction R13257. No gene is listed for this step.
4. From the product of step 2: Long-chain acyl-[acyl-carrier protein] + Malonyl-[acyl-carrier protein] => Long-chain 3-oxoacyl-[acyl-carrier protein]. Long-chain acyl-[acyl-carrier protein] + Malonyl-[acyl-carrier protein] <=> Long-chain 3-oxoacyl-[acyl-carrier protein] + CO2 + Acyl-carrier protein (R13258, EC 2.3.1.293). Catalysed by meromycolic acid 3-oxoacyl-[acyl-carrier protein] synthase I: Mkms_3428.
5. Long-chain 3-oxoacyl-[acyl-carrier protein] => Long-chain (3R)-3-hydroxyacyl-[acyl-carrier protein]. Long-chain (3R)-3-hydroxyacyl-[acyl-carrier protein] + NADP+ <=> Long-chain 3-oxoacyl-[acyl-carrier protein] + NADPH + H+ (R13259, EC 1.1.1.-). Catalysed by meromycolic acid 3-oxoacyl-[acyl-carrier protein] reductase: Mkms_2501.
6. Long-chain (3R)-3-hydroxyacyl-[acyl-carrier protein] => Long-chain trans-2-enoyl-[acyl-carrier protein]. Long-chain (3R)-3-hydroxyacyl-[acyl-carrier protein] <=> Long-chain trans-2-enoyl-[acyl-carrier protein] + H2O (R13260, EC 4.2.1.-). Catalysed by meromycolic acid (3R)-3-hydroxyacyl-[acyl-carrier protein] dehydratase HadA: Mkms_0935; meromycolic acid (3R)-3-hydroxyacyl-[acyl-carrier protein] dehydratase HadB: Mkms_0936; meromycolic acid (3R)-3-hydroxyacyl-[acyl-carrier protein] dehydratase HadAB: Mkms_5413.
7. Long-chain trans-2-enoyl-[acyl-carrier protein] => Long-chain acyl-[acyl-carrier protein]. Long-chain acyl-[acyl-carrier protein] + NAD+ <=> Long-chain trans-2-enoyl-[acyl-carrier protein] + NADH + H+ (R13261, EC 1.3.1.118). Catalysed by meromycolic acid enoyl-[acyl-carrier protein] reductase: Mkms_2502.
8. From the product of step 2: Very-long-chain acyl-[acyl-carrier protein] + Malonyl-[acyl-carrier protein] => Very-long-chain 3-oxoacyl-[acyl-carrier protein]. Very-long-chain acyl-[acyl-carrier protein] + Malonyl-[acyl-carrier protein] <=> Very-long-chain 3-oxoacyl-[acyl-carrier protein] + CO2 + Acyl-carrier protein (R13262, EC 2.3.1.293). Catalysed by meromycolic acid 3-oxoacyl-[acyl-carrier protein] synthase I: Mkms_3428.
9. Very-long-chain 3-oxoacyl-[acyl-carrier protein] => Very-long-chain (3R)-3-hydroxyacyl-[acyl-carrier protein]. Very-long-chain (3R)-3-hydroxyacyl-[acyl-carrier protein] + NADP+ <=> Very-long-chain 3-oxoacyl-[acyl-carrier protein] + NADPH + H+ (R13263, EC 1.1.1.-). Catalysed by meromycolic acid 3-oxoacyl-[acyl-carrier protein] reductase: Mkms_2501.
10. Very-long-chain (3R)-3-hydroxyacyl-[acyl-carrier protein] => Very-long-chain trans-2-enoyl-[acyl-carrier protein]. Very-long-chain (3R)-3-hydroxyacyl-[acyl-carrier protein] <=> Very-long-chain trans-2-enoyl-[acyl-carrier protein] + H2O (R13264, EC 4.2.1.-). Catalysed by meromycolic acid (3R)-3-hydroxyacyl-[acyl-carrier protein] dehydratase HadA: Mkms_0935; meromycolic acid (3R)-3-hydroxyacyl-[acyl-carrier protein] dehydratase HadB: Mkms_0936; meromycolic acid (3R)-3-hydroxyacyl-[acyl-carrier protein] dehydratase HadAB: Mkms_5413.
11. Very-long-chain trans-2-enoyl-[acyl-carrier protein] => Very-long-chain acyl-[acyl-carrier protein]. Very-long-chain acyl-[acyl-carrier protein] + NAD+ <=> Very-long-chain trans-2-enoyl-[acyl-carrier protein] + NADH + H+ (R13265, EC 1.3.1.118). Catalysed by meromycolic acid enoyl-[acyl-carrier protein] reductase: Mkms_2502.
12. From the product of step 2: Ultra-long-chain mono-unsaturated acyl-[acyl-carrier protein] + Malonyl-[acyl-carrier protein] <=> Ultra-long-chain mono-unsaturated 3-oxo-fatty acyl-[acyl-carrier protein]. Ultra-long-chain mono-unsaturated acyl-[acyl-carrier protein] + Malonyl-[acyl-carrier protein] <=> Ultra-long-chain mono-unsaturated 3-oxo-fatty acyl-[acyl-carrier protein] + CO2 + Acyl-carrier protein (R13266, EC 2.3.1.293). Catalysed by meromycolic acid 3-oxoacyl-[acyl-carrier protein] synthase I: Mkms_3428.
13. Ultra-long-chain mono-unsaturated 3-oxo-fatty acyl-[acyl-carrier protein] <=> Ultra-long-chain mono-unsaturated (3R)-3-hydroxyacyl-[acyl-carrier protein]. Ultra-long-chain mono-unsaturated (3R)-3-hydroxyacyl-[acyl-carrier protein] + NADP+ <=> Ultra-long-chain mono-unsaturated 3-oxo-fatty acyl-[acyl-carrier protein] + NADPH + H+ (R13267, EC 1.1.1.-). Catalysed by meromycolic acid 3-oxoacyl-[acyl-carrier protein] reductase: Mkms_2501.
14. Ultra-long-chain mono-unsaturated (3R)-3-hydroxyacyl-[acyl-carrier protein] <=> Ultra-long-chain mono-unsaturated trans-2-enoyl-[acyl-carrier protein]. Ultra-long-chain mono-unsaturated (3R)-3-hydroxyacyl-[acyl-carrier protein] <=> Ultra-long-chain mono-unsaturated trans-2-enoyl-[acyl-carrier protein] + H2O (R13268, EC 4.2.1.-). Catalysed by meromycolic acid (3R)-3-hydroxyacyl-[acyl-carrier protein] dehydratase HadA: Mkms_0935; meromycolic acid (3R)-3-hydroxyacyl-[acyl-carrier protein] dehydratase HadB: Mkms_0936; meromycolic acid (3R)-3-hydroxyacyl-[acyl-carrier protein] dehydratase HadAB: Mkms_5413.
15. Ultra-long-chain mono-unsaturated trans-2-enoyl-[acyl-carrier protein] <=> Ultra-long-chain mono-unsaturated acyl-[acyl-carrier protein]. Ultra-long-chain mono-unsaturated acyl-[acyl-carrier protein] + NAD+ <=> Ultra-long-chain mono-unsaturated trans-2-enoyl-[acyl-carrier protein] + NADH + H+ (R13269, EC 1.3.1.118). Catalysed by meromycolic acid enoyl-[acyl-carrier protein] reductase: Mkms_2502.
16. From the product of step 2: Ultra-long-chain di-unsaturated acyl-[acyl-carrier protein] + Malonyl-[acyl-carrier protein] <=> Ultra-long-chain di-unsaturated 3-oxo-fatty acyl-[acyl-carrier protein]. Ultra-long-chain di-unsaturated acyl-[acyl-carrier protein] + Malonyl-[acyl-carrier protein] <=> Ultra-long-chain di-unsaturated 3-oxo-fatty acyl-[acyl-carrier protein] + CO2 + Acyl-carrier protein (R13270, EC 2.3.1.294). Catalysed by meromycolic acid 3-oxoacyl-[acyl-carrier protein] synthase II: Mkms_0798, Mkms_3429.
17. Ultra-long-chain di-unsaturated 3-oxo-fatty acyl-[acyl-carrier protein] <=> Ultra-long-chain di-unsaturated (3R)-3-hydroxyacyl-[acyl-carrier protein]. Ultra-long-chain di-unsaturated (3R)-3-hydroxyacyl-[acyl-carrier protein] + NADP+ <=> Ultra-long-chain di-unsaturated 3-oxo-fatty acyl-[acyl-carrier protein] + NADPH + H+ (R13271, EC 1.1.1.-). Catalysed by meromycolic acid 3-oxoacyl-[acyl-carrier protein] reductase: Mkms_2501.
18. Ultra-long-chain di-unsaturated (3R)-3-hydroxyacyl-[acyl-carrier protein] <=> Ultra-long-chain di-unsaturated trans-2-enoyl-[acyl-carrier protein]. Ultra-long-chain di-unsaturated (3R)-3-hydroxyacyl-[acyl-carrier protein] <=> Ultra-long-chain di-unsaturated trans-2-enoyl-[acyl-carrier protein] + H2O (R13272, EC 4.2.1.-). Catalysed by meromycolic acid (3R)-3-hydroxyacyl-[acyl-carrier protein] dehydratase HadB: Mkms_0936; meromycolic acid (3R)-3-hydroxyacyl-[acyl-carrier protein] dehydratase HadC: Mkms_0937; meromycolic acid (3R)-3-hydroxyacyl-[acyl-carrier protein] dehydratase HadD: Mkms_0686.
19. Ultra-long-chain di-unsaturated trans-2-enoyl-[acyl-carrier protein] <=> Ultra-long-chain di-unsaturated acyl-[acyl-carrier protein]. Ultra-long-chain di-unsaturated acyl-[acyl-carrier protein] + NAD+ <=> Ultra-long-chain di-unsaturated trans-2-enoyl-[acyl-carrier protein] + NADH + H+ (R13273, EC 1.3.1.118). Catalysed by meromycolic acid enoyl-[acyl-carrier protein] reductase: Mkms_2502.

[Reductive citrate cycle (Arnon-Buchanan cycle) (module M00173, partly present)]
1. Acetyl-CoA <=> Pyruvate. Reaction R01196 (Mkms_3640, Mkms_3639, Mkms_4954), as in the alternative to steps 1-3 of module M00307. Alternatively: Reaction R10866 (Mkms_4954), as in the alternative to steps 1-3 of module M00307.
2. Pyruvate <=> Phosphoenolpyruvate. ATP + Pyruvate + H2O <=> AMP + Phosphoenolpyruvate + Orthophosphate (R00199, EC 2.7.9.2). Catalysed by pyruvate, water dikinase: Mkms_3469.
3. Phosphoenolpyruvate <=> Oxaloacetate. Orthophosphate + Oxaloacetate <=> H2O + Phosphoenolpyruvate + CO2 (R00345, EC 4.1.1.31). Catalysed by phosphoenolpyruvate carboxylase: Mkms_2454.
Alternative to steps 2-3: Pyruvate <=> Oxaloacetate. ATP + Pyruvate + HCO3- <=> ADP + Orthophosphate + Oxaloacetate (R00344, EC 6.4.1.1). Catalysed by pyruvate carboxylase: Mkms_1989.
4. Oxaloacetate <=> (S)-Malate. Reaction R00342. No gene is listed for this step.
5. (S)-Malate <=> Fumarate. Reaction R01082 (Mkms_4197), as in step 6 of module M00011.
6. Fumarate <=> Succinate. Reaction R02164 (Mkms_1661, Mkms_5622, Mkms_1247, Mkms_1246), as in step 5 of module M00011.
7. Succinate <=> Succinyl-CoA. Reaction R00405 (Mkms_4412, Mkms_4413), as in step 4 of module M00011.
8. Succinyl-CoA <=> 2-Oxoglutarate. Reaction R01197 (Mkms_3640, Mkms_3639), as in the alternative to steps 1-2 of module M00011.
9. 2-Oxoglutarate <=> Isocitrate. Reaction R00267 (Mkms_1226), as in step 3 of module M00010.
10. Isocitrate <=> cis-Aconitate. Reaction R01900 (Mkms_2494), as in step 2 of module M00010.
11. cis-Aconitate <=> Citrate. Reaction R01325 (Mkms_2494), as in step 2 of module M00010.
12. Citrate <=> (3S)-Citryl-CoA. Reaction R01322. No gene is listed for this step.
13. (3S)-Citryl-CoA <=> Oxaloacetate + Acetyl-CoA. Reaction R00354. No gene is listed for this step.

[Tetrahydrofolate biosynthesis, GTP => THF (module M00126, partly present)]
1. GTP <=> Formamidopyrimidine nucleoside triphosphate. GTP + H2O <=> Formamidopyrimidine nucleoside triphosphate (R00428, EC 3.5.4.16). Catalysed by GTP cyclohydrolase IA: Mkms_4855.
2. Formamidopyrimidine nucleoside triphosphate <=> 2,5-Diaminopyrimidine nucleoside triphosphate. Formamidopyrimidine nucleoside triphosphate + H2O <=> 2,5-Diaminopyrimidine nucleoside triphosphate + Formate (R05046, EC 3.5.4.16). Catalysed by GTP cyclohydrolase IA: Mkms_4855.
3. 2,5-Diaminopyrimidine nucleoside triphosphate <=> 2,5-Diamino-6-(5'-triphosphoryl-3',4'-trihydroxy-2'-oxopentyl)-amino-4-oxopyrimidine (R05048, EC 3.5.4.16). Catalysed by GTP cyclohydrolase IA: Mkms_4855.
4. 2,5-Diamino-6-(5'-triphosphoryl-3',4'-trihydroxy-2'-oxopentyl)-amino-4-oxopyrimidine <=> 7,8-Dihydroneopterin 3'-triphosphate. 7,8-Dihydroneopterin 3'-triphosphate + H2O <=> 2,5-Diamino-6-(5'-triphosphoryl-3',4'-trihydroxy-2'-oxopentyl)-amino-4-oxopyrimidine (R04639, EC 3.5.4.16). Catalysed by GTP cyclohydrolase IA: Mkms_4855.
5. 7,8-Dihydroneopterin 3'-triphosphate <=> Dihydroneopterin phosphate. Reaction R04638. No gene is listed for this step.
6. Dihydroneopterin phosphate <=> 7,8-Dihydroneopterin. Reaction R04621. No gene is listed for this step.
7. 7,8-Dihydroneopterin <=> 6-(Hydroxymethyl)-7,8-dihydropterin. 7,8-Dihydroneopterin <=> Glycolaldehyde + 6-(Hydroxymethyl)-7,8-dihydropterin (R03504, EC 4.1.2.25). Catalysed by 7,8-dihydroneopterin aldolase/epimerase/oxygenase: Mkms_4853.
8. 6-(Hydroxymethyl)-7,8-dihydropterin <=> 6-Hydroxymethyl-7,8-dihydropterin diphosphate. ATP + 6-(Hydroxymethyl)-7,8-dihydropterin <=> AMP + 6-Hydroxymethyl-7,8-dihydropterin diphosphate (R03503, EC 2.7.6.3). Catalysed by 2-amino-4-hydroxy-6-hydroxymethyldihydropteridine diphosphokinase: Mkms_4852.
9. From the product of step 7: 6-(Hydroxymethyl)-7,8-dihydropterin <=> Dihydropteroate. 6-(Hydroxymethyl)-7,8-dihydropterin + 4-Aminobenzoate <=> Dihydropteroate + H2O (R03066, EC 2.5.1.15). Catalysed by dihydropteroate synthase: Mkms_4080, Mkms_4854.
10. From the product of step 8: 6-Hydroxymethyl-7,8-dihydropterin diphosphate <=> Dihydropteroate. 6-Hydroxymethyl-7,8-dihydropterin diphosphate + 4-Aminobenzoate <=> Diphosphate + Dihydropteroate (R03067, EC 2.5.1.15). Catalysed by dihydropteroate synthase: Mkms_4080, Mkms_4854.
11. Dihydropteroate <=> Dihydrofolate. ATP + Dihydropteroate + L-Glutamate <=> ADP + Orthophosphate + Dihydrofolate (R02237, EC 6.3.2.12, 6.3.2.17). Catalysed by dihydrofolate synthase / folylpolyglutamate synthase: Mkms_3630.
12. Dihydrofolate <=> Tetrahydrofolate. Tetrahydrofolate + NAD+ <=> Dihydrofolate + NADH + H+ (R00936, EC 1.5.1.3). Catalysed by dihydrofolate reductase: Mkms_2159. Alternatively: Tetrahydrofolate + NADP+ <=> Dihydrofolate + NADPH + H+ (R00939, EC 1.5.1.3). Catalysed by dihydrofolate reductase: Mkms_2159.

[Cobalamin biosynthesis, aerobic, uroporphyrinogen III => precorrin 2 => cobyrinate a,c-diamide (module M00925, partly present)]
1. Uroporphyrinogen III <=> Precorrin 2. Reaction R03194 (Mkms_2120, Mkms_0691), as in step 6 of module M00846.
2. Precorrin 2 <=> Precorrin 3A. S-Adenosyl-L-methionine + Precorrin 2 <=> S-Adenosyl-L-homocysteine + Precorrin 3A + H+ (R03948, EC 2.1.1.130). Catalysed by precorrin-2 C20-methyltransferase / precorrin-3B C17-methyltransferase: Mkms_2532.
3. Precorrin 3A <=> Precorrin 3B. Precorrin 3A + Oxygen + NADH + H+ <=> Precorrin 3B + NAD+ + H2O (R05217, EC 1.14.13.83). Catalysed by precorrin-3B synthase: Mkms_2534.
4. Precorrin 3B <=> Precorrin 4. S-Adenosyl-L-methionine + Precorrin 3B <=> S-Adenosyl-L-homocysteine + Precorrin 4 (R05180, EC 2.1.1.131). Catalysed by precorrin-2 C20-methyltransferase / precorrin-3B C17-methyltransferase: Mkms_2532.
5. Precorrin 4 <=> Precorrin 5. S-Adenosyl-L-methionine + Precorrin 4 <=> S-Adenosyl-L-homocysteine + Precorrin 5 (R05181, EC 2.1.1.133). Catalysed by precorrin-4/cobalt-precorrin-4 C11-methyltransferase: Mkms_2529.
6. Precorrin 5 <=> Precorrin 6X. Precorrin 6X + Acetate + S-Adenosyl-L-homocysteine <=> Precorrin 5 + S-Adenosyl-L-methionine + H2O (R05219, EC 2.1.1.152). Catalysed by precorrin-6A synthase: Mkms_4424.
7. Precorrin 6X <=> Precorrin 6Y. Precorrin 6Y + NADP+ <=> Precorrin 6X + NADPH + H+ (R05150, EC 1.3.1.54). Catalysed by precorrin-6A/cobalt-precorrin-6A reductase: Mkms_2530.
8. Precorrin 6Y <=> Precorrin 8X. 2 S-Adenosyl-L-methionine + Precorrin 6Y <=> 2 S-Adenosyl-L-homocysteine + Precorrin 8X + CO2 (R05149, EC 2.1.1.132). Catalysed by precorrin-6B C5,15-methyltransferase / cobalt-precorrin-6B C5,C15-methyltransferase: Mkms_2528.
9. Precorrin 8X <=> Hydrogenobyrinate (R05177, EC 5.4.99.61). Catalysed by precorrin-8X/cobalt-precorrin-8 methylmutase: Mkms_2533.
10. Hydrogenobyrinate <=> Hydrogenobyrinate a,c diamide. Hydrogenobyrinate + 2 L-Glutamine + 2 ATP + 2 H2O <=> Hydrogenobyrinate a,c diamide + 2 Orthophosphate + 2 L-Glutamate + 2 ADP (R05224, EC 6.3.5.9). Catalysed by cobyrinic acid a,c-diamide synthase: Mkms_2119.
11. Hydrogenobyrinate a,c diamide <=> Cob(II)yrinate a,c diamide. Hydrogenobyrinate a,c diamide + Cobalt ion + ATP + H2O <=> Cob(II)yrinate a,c diamide + Orthophosphate + ADP + H+ (R05227, EC 6.6.1.2). Catalysed by cobaltochelatase CobN: Mkms_2541.

[Heme biosynthesis, plants and bacteria, glutamate => heme (module M00121, partly present)]
1. L-Glutamate <=> L-Glutamyl-tRNA(Glu). tRNA(Glu) + L-Glutamate + ATP <=> L-Glutamyl-tRNA(Glu) + Diphosphate + AMP (R05578, EC 6.1.1.17). Catalysed by glutamyl-tRNA synthetase: Mkms_1965, Mkms_5029.
2. L-Glutamyl-tRNA(Glu) <=> (S)-4-Amino-5-oxopentanoate. Reaction R04109 (Mkms_0689), as in step 1 of module M00926.
3. (S)-4-Amino-5-oxopentanoate <=> 5-Aminolevulinate. Reaction R02272 (Mkms_0703), as in step 2 of module M00926.
4. 5-Aminolevulinate <=> Porphobilinogen. Reaction R00036 (Mkms_0692), as in step 3 of module M00926.
5. Porphobilinogen <=> Hydroxymethylbilane. Reaction R00084 (Mkms_0690), as in step 4 of module M00926.
6. Hydroxymethylbilane <=> Uroporphyrinogen III. Reaction R03165 (Mkms_0273, Mkms_0691), as in step 5 of module M00926.
7. Uroporphyrinogen III <=> Coproporphyrinogen III. Reaction R03197 (Mkms_2258), as in step 6 of module M00926.
8. Coproporphyrinogen III <=> Protoporphyrinogen IX. Reaction R03220 or R06895. No gene is listed for this step.
9. Protoporphyrinogen IX <=> Protoporphyrin. Protoporphyrinogen IX + 3 Oxygen <=> Protoporphyrin + 3 Hydrogen peroxide (R03222, EC 1.3.3.4). Catalysed by protoporphyrinogen/coproporphyrinogen III oxidase: Mkms_2259.
10. Protoporphyrin <=> Heme. Protoporphyrin + Fe2+ <=> Heme + 2 H+ (R00310, EC 4.98.1.1). Catalysed by protoporphyrin/coproporphyrin ferrochelatase: Mkms_2503.

[Riboflavin biosynthesis, plants and bacteria, GTP => riboflavin/FMN/FAD (module M00125, partly present)]
1. GTP <=> 2,5-Diamino-6-(5-phospho-D-ribosylamino)pyrimidin-4(3H)-one. GTP + 4 H2O <=> Formate + 2,5-Diamino-6-(5-phospho-D-ribosylamino)pyrimidin-4(3H)-one + 2 Orthophosphate (R00425, EC 3.5.4.25). Catalysed by 3,4-dihydroxy 2-butanone 4-phosphate synthase / GTP cyclohydrolase II: Mkms_2437.
2. 2,5-Diamino-6-(5-phospho-D-ribosylamino)pyrimidin-4(3H)-one <=> 5-Amino-6-(5'-phosphoribosylamino)uracil. 2,5-Diamino-6-(5-phospho-D-ribosylamino)pyrimidin-4(3H)-one + H2O <=> 5-Amino-6-(5'-phosphoribosylamino)uracil + Ammonia (R03459, EC 3.5.4.26). Catalysed by diaminohydroxyphosphoribosylaminopyrimidine deaminase / 5-amino-6-(5-phosphoribosylamino)uracil reductase: Mkms_2433.
3. 5-Amino-6-(5'-phosphoribosylamino)uracil <=> 5-Amino-6-(5'-phospho-D-ribitylamino)uracil. 5-Amino-6-(5'-phospho-D-ribitylamino)uracil + NADP+ <=> 5-Amino-6-(5'-phosphoribosylamino)uracil + NADPH + H+ (R03458, EC 1.1.1.193). Catalysed by diaminohydroxyphosphoribosylaminopyrimidine deaminase / 5-amino-6-(5-phosphoribosylamino)uracil reductase: Mkms_2433.
4. 5-Amino-6-(5'-phospho-D-ribitylamino)uracil <=> 5-Amino-6-(1-D-ribitylamino)uracil. Reaction R07280. No gene is listed for this step.
5. New starting compound: D-Ribulose 5-phosphate <=> L-3,4-Dihydroxybutan-2-one 4-phosphate. D-Ribulose 5-phosphate <=> L-3,4-Dihydroxybutan-2-one 4-phosphate + Formate (R07281, EC 4.1.99.12). Catalysed by 3,4-dihydroxy 2-butanone 4-phosphate synthase: Mkms_1560; 3,4-dihydroxy 2-butanone 4-phosphate synthase / GTP cyclohydrolase II: Mkms_2437.
6. 5-Amino-6-(1-D-ribitylamino)uracil + L-3,4-Dihydroxybutan-2-one 4-phosphate <=> 6,7-Dimethyl-8-(D-ribityl)lumazine. 5-Amino-6-(1-D-ribitylamino)uracil + L-3,4-Dihydroxybutan-2-one 4-phosphate <=> 6,7-Dimethyl-8-(D-ribityl)lumazine + 2 H2O + Orthophosphate (R04457, EC 2.5.1.78). Catalysed by 6,7-dimethyl-8-ribityllumazine synthase: Mkms_2438.
7. 6,7-Dimethyl-8-(D-ribityl)lumazine <=> Riboflavin. 2 6,7-Dimethyl-8-(D-ribityl)lumazine <=> Riboflavin + 5-Amino-6-(1-D-ribitylamino)uracil (R00066, EC 2.5.1.9). Catalysed by riboflavin synthase: Mkms_2436.
8. Riboflavin <=> FMN. ATP + Riboflavin <=> ADP + FMN (R00549, EC 2.7.1.26). Catalysed by riboflavin kinase / FMN adenylyltransferase: Mkms_2144.
9. FMN <=> FAD. ATP + FMN <=> Diphosphate + FAD (R00161, EC 2.7.7.2). Catalysed by riboflavin kinase / FMN adenylyltransferase: Mkms_2144.

[Leucine degradation, leucine => acetoacetate + acetyl-CoA (module M00036, partly present)]
1. L-Leucine <=> 4-Methyl-2-oxopentanoate. L-Leucine + 2-Oxoglutarate <=> 4-Methyl-2-oxopentanoate + L-Glutamate (R01090, EC 2.6.1.42). Catalysed by branched-chain amino acid aminotransferase: Mkms_3370.
2. 4-Methyl-2-oxopentanoate + Enzyme N6-(lipoyl)lysine => [Dihydrolipoyllysine-residue (2-methylpropanoyl)transferase] S-(3-methylbutanoyl)dihydrolipoyllysine. 4-Methyl-2-oxopentanoate + Thiamin diphosphate <=> 3-Methyl-1-hydroxybutyl-ThPP + CO2 (R07601, EC 1.2.4.4). Catalysed by 2-oxoisovalerate dehydrogenase E1 component subunit alpha: Mkms_3699; 2-oxoisovalerate dehydrogenase E1 component subunit beta: Mkms_3698; 2-oxoisovalerate dehydrogenase E1 component: Mkms_2022. Then: 3-Methyl-1-hydroxybutyl-ThPP + Enzyme N6-(lipoyl)lysine <=> [Dihydrolipoyllysine-residue (2-methylpropanoyl)transferase] S-(3-methylbutanoyl)dihydrolipoyllysine + Thiamin diphosphate (R07602, EC 1.2.4.4). Catalysed by 2-oxoisovalerate dehydrogenase E1 component subunit alpha: Mkms_3699; 2-oxoisovalerate dehydrogenase E1 component subunit beta: Mkms_3698; 2-oxoisovalerate dehydrogenase E1 component: Mkms_2022.
3. [Dihydrolipoyllysine-residue (2-methylpropanoyl)transferase] S-(3-methylbutanoyl)dihydrolipoyllysine <=> 3-Methylbutanoyl-CoA + Enzyme N6-(dihydrolipoyl)lysine. 3-Methylbutanoyl-CoA + Enzyme N6-(dihydrolipoyl)lysine <=> CoA + [Dihydrolipoyllysine-residue (2-methylpropanoyl)transferase] S-(3-methylbutanoyl)dihydrolipoyllysine (R04097, EC 2.3.1.168). Catalysed by 2-oxoisovalerate dehydrogenase E2 component (dihydrolipoyl transacylase): Mkms_3697.
4. Enzyme N6-(dihydrolipoyl)lysine <=> Enzyme N6-(lipoyl)lysine. Reaction R07618 (Mkms_0644), as in step 3 of module M00011.
5. From the product of step 3: 3-Methylbutanoyl-CoA <=> 3-Methylcrotonyl-CoA. 3-Methylbutanoyl-CoA + FAD <=> 3-Methylcrotonyl-CoA + FADH2 (R04095, EC 1.3.8.7). Catalysed by acyl-CoA dehydrogenase: Mkms_0107, Mkms_0222, Mkms_1526, Mkms_1610, Mkms_1627, Mkms_1946, Mkms_2565, Mkms_3243, Mkms_3808, Mkms_3813, Mkms_3817, Mkms_4391, Mkms_5195.
6. 3-Methylcrotonyl-CoA <=> 3-Methylglutaconyl-CoA. ATP + 3-Methylcrotonyl-CoA + HCO3- <=> ADP + Orthophosphate + 3-Methylglutaconyl-CoA (R04138, EC 6.4.1.4). Catalysed by 3-methylcrotonyl-CoA carboxylase alpha subunit: Mkms_3703; 3-methylcrotonyl-CoA carboxylase beta subunit: Mkms_3704.
7. 3-Methylglutaconyl-CoA <=> (S)-3-Hydroxy-3-methylglutaryl-CoA. Reaction R02085. No gene is listed for this step.
8. (S)-3-Hydroxy-3-methylglutaryl-CoA <=> Acetoacetate. (S)-3-Hydroxy-3-methylglutaryl-CoA <=> Acetyl-CoA + Acetoacetate (R01360, EC 4.1.3.4). Catalysed by hydroxymethylglutaryl-CoA lyase: Mkms_1612.

[Menaquinone biosynthesis, chorismate (+ polyprenyl-PP) => menaquinol (module M00116, partly present)]
1. Chorismate <=> Isochorismate (R01717, EC 5.4.4.2). Catalysed by isochorismate synthase: Mkms_1405.
2. Isochorismate <=> 2-Succinyl-5-enolpyruvyl-6-hydroxy-3-cyclohexene-1-carboxylate. Isochorismate + 2-Oxoglutarate <=> 2-Succinyl-5-enolpyruvyl-6-hydroxy-3-cyclohexene-1-carboxylate + CO2 (R08165, EC 2.2.1.9). Catalysed by 2-succinyl-5-enolpyruvyl-6-hydroxy-3-cyclohexene-1-carboxylate synthase: Mkms_0765.
3. 2-Succinyl-5-enolpyruvyl-6-hydroxy-3-cyclohexene-1-carboxylate <=> (1R,6R)-6-Hydroxy-2-succinylcyclohexa-2,4-diene-1-carboxylate. Reaction R08166. No gene is listed for this step.
4. (1R,6R)-6-Hydroxy-2-succinylcyclohexa-2,4-diene-1-carboxylate <=> 2-Succinylbenzoate. 2-Succinylbenzoate + H2O <=> (1R,6R)-6-Hydroxy-2-succinylcyclohexa-2,4-diene-1-carboxylate (R04031, EC 4.2.1.113). Catalysed by o-succinylbenzoate synthase: Mkms_0758.
5. 2-Succinylbenzoate <=> 2-Succinylbenzoyl-CoA. ATP + 2-Succinylbenzoate + CoA <=> AMP + Diphosphate + 2-Succinylbenzoyl-CoA (R04030, EC 6.2.1.26). Catalysed by o-succinylbenzoate---CoA ligase: Mkms_0740.
6. 2-Succinylbenzoyl-CoA <=> 1,4-Dihydroxy-2-naphthoyl-CoA. 2-Succinylbenzoyl-CoA <=> 1,4-Dihydroxy-2-naphthoyl-CoA + H2O (R07263, EC 4.1.3.36). Catalysed by naphthoate synthase: Mkms_0749.
7. 1,4-Dihydroxy-2-naphthoyl-CoA <=> 1,4-Dihydroxy-2-naphthoate. 1,4-Dihydroxy-2-naphthoyl-CoA + H2O <=> 1,4-Dihydroxy-2-naphthoate + CoA (R07262, EC 3.1.2.28). Catalysed by 1,4-dihydroxy-2-naphthoyl-CoA hydrolase: Mkms_2852.
8. 1,4-Dihydroxy-2-naphthoate + all-trans-Polyprenyl diphosphate <=> Demethylmenaquinol. all-trans-Polyprenyl diphosphate + 1,4-Dihydroxy-2-naphthoate <=> Demethylmenaquinol + Diphosphate + CO2 (R10757, EC 2.5.1.74). Catalysed by 1,4-dihydroxy-2-naphthoate polyprenyltransferase: Mkms_0716.
